Model Exported from COBRA Toolbox (emilpaulitz/PCM): Reactions with no subsystem (part 1 of 3)
Organism: an organism or community that the file does not name
706 reactions and 555 genes.

1. usage_prot_A0A1I9LMN9
   prot_pool => prot_A0A1I9LMN9  (chloroplast)
   Genes: At3g55870

2. usage_prot_B5X4Z4
   prot_pool => prot_B5X4Z4  (chloroplast)
   Genes: At4g37670

3. usage_prot_B9DFU2
   prot_pool => prot_B9DFU2  (chloroplast)
   Genes: At2g26170

4. usage_prot_B9DHD3
   prot_pool => prot_B9DHD3  (chloroplast)
   Genes: At5g10330

5. usage_prot_F4I907
   prot_pool => prot_F4I907  (chloroplast)
   Genes: At1g17650

6. usage_prot_F4IPY2
   prot_pool => prot_F4IPY2  (chloroplast)
   Genes: At2g31170

7. usage_prot_F4JHA2
   prot_pool => prot_F4JHA2  (chloroplast)
   Genes: At4g02260

8. usage_prot_F4JJT9
   prot_pool => prot_F4JJT9  (chloroplast)
   Genes: At4g33760

9. usage_prot_F4KE63
   prot_pool => prot_F4KE63  (chloroplast)
   Genes: At5g16715

10. usage_prot_G00003
   prot_pool => prot_G00003  (chloroplast)
   Genes: ATTul_0_1G21780

11. usage_prot_G00004
   prot_pool => prot_G00004  (chloroplast)
   Genes: ATTul_0_1G72790

12. usage_prot_G00017
   prot_pool => prot_G00017  (chloroplast)
   Genes: ATTul_0_1G36750

13. ATP:HCO3- phosphotransferase (R10948_EXP_1), EC 6.3.5.5
   Adenosine 5-triphosphate + 2 H+, proton + Bicarbonate + 3.20594 prot_G00017 => Adenosine 5-diphosphate + Carboxyphosphate  (chloroplast)
   Genes: ATTul_0_1G36750

14. ADP:D-ribose-5-phosphate adenylyltransferase (R01052), EC 2.7.7.35
   Adenosine 5-diphosphate + 3 H+, proton + D-Ribose 5-phosphate + 0.447474 prot_standard => Orthophosphate + ADP-ribose  (chloroplast)
   Note: Evidence and GPR from Uniprot or BRENDA

15. ADP-glucose:D-fructose 2-alpha-D-glucosyltransferase (R08676), EC 2.4.1.13
   Adenosine 5-diphosphate + H+, proton + Sucrose + 0.647426 prot_Q00917 => D-Fructose + ADP-Glucose  (chloroplast)
   Genes: At5g49190
   Note: Evidence and GPR from Uniprot or BRENDA

16. ADP-glucose:D-fructose 2-alpha-D-glucosyltransferase (reversible) (R08676_REV), EC 2.4.1.13
   D-Fructose + ADP-Glucose + 0.647426 prot_Q00917 => Adenosine 5-diphosphate + H+, proton + Sucrose  (chloroplast)
   Genes: At5g49190
   Note: Evidence and GPR from Uniprot or BRENDA

17. spontaneous NADH damaging; MNXR117736 (NADH_dmg_h)
   H2O, water + Nicotinamide adenine dinucleotide - reduced + 2 H+, proton + 0.447474 prot_standard => (6S)-6beta-Hydroxy-1,4,5,6-tetrahydronicotinamide-adenine dinucleotide  (chloroplast)

18. glutathione:NAD+ oxidoreductase (reversible) (R00094_REV), EC 1.8.1.7
   Nicotinamide adenine dinucleotide - reduced + H+, proton + Glutathione disulfide + 0.28052 prot_G00880 => 2 Glutathione + Nicotinamide adenine dinucleotide  (chloroplast)
   Genes: ATTul_0_3G49620

19. glutathione:NAD+ oxidoreductase (R00094), EC 1.8.1.7
   2 Glutathione + Nicotinamide adenine dinucleotide + 0.261826 prot_G00880 => Nicotinamide adenine dinucleotide - reduced + H+, proton + Glutathione disulfide  (chloroplast)
   Genes: ATTul_0_3G49620

20. glutamate racemase (R00260), EC 5.1.1.3
   Glutamate + H+, proton + 0.447474 prot_standard => D-Glutamate  (chloroplast)
   Note: Evidence exists only for production of D-glutamate, so there must be some way to get rid of it

21. glutamate racemase (reversible) (R00260_REV), EC 5.1.1.3
   D-Glutamate + 0.447474 prot_standard => Glutamate + H+, proton  (chloroplast)
   Note: Evidence exists only for production of D-glutamate, so there must be some way to get rid of it

22. GTP:pyruvate 2-O-phosphotransferase (R00430_EXP_1), EC 2.7.1.40
   Phosphoenolpyruvate + H+, proton + Guanosine diphosphate + 0.00453322 prot_G00303 + 0.00473809 prot_G00922 => Pyruvate + Guanosine triphosphate  (chloroplast)
   Genes: ATTul_0_1G39020 and ATTul_0_3G32060

23. D-alanine:2-oxoglutarate aminotransferase (reversible) (R01148_REV), EC 2.6.1.21
   Pyruvate + D-Glutamate + 0.0335498 prot_Q8L493 => alpha-Ketoglutarate, 2-Oxoglutarate + H+, proton + D-Alanine  (chloroplast)
   Genes: At5g57850
   Note: Imported from aragem model, gpr from Uniprot

24. D-alanine:2-oxoglutarate aminotransferase (R01148), EC 2.6.1.21
   alpha-Ketoglutarate, 2-Oxoglutarate + H+, proton + D-Alanine + 0.0335498 prot_Q8L493 => Pyruvate + D-Glutamate  (chloroplast)
   Genes: At5g57850
   Note: Imported from aragem model, gpr from Uniprot

25. pyruvate:[dihydrolipoyllysine-residue acetyltransferase]-lipoyllysine 2-oxidoreductase (decarboxylating, acceptor-acetylating) (R01699_EXP_1), EC 1.2.4.1
   Pyruvate + H+, proton + (R)-N6-lipoyl-L-lysyl-[protein] + 0.0225383 prot_G00217 => (R)-N6-(S8-acetyldihydrolipoyl)-L-lysine residue + CO2, carbon dioxide  (chloroplast)
   Genes: ATTul_0_1G10090

26. formate:NADP+ oxidoreductase (reversible) (R00134_REV), EC 1.17.1.10
   Nicotinamide adenine dinucleotide phosphate - reduced + CO2, carbon dioxide + 0.447474 prot_standard => Nicotinamide adenine dinucleotide phosphate + Formate  (chloroplast)
   Note: Evidence and GPR from Uniprot or BRENDA

27. formate:NADP+ oxidoreductase (R00134), EC 1.17.1.10
   Nicotinamide adenine dinucleotide phosphate + Formate + 0.447474 prot_standard => Nicotinamide adenine dinucleotide phosphate - reduced + CO2, carbon dioxide  (chloroplast)
   Note: Evidence and GPR from Uniprot or BRENDA

28. pyruvate:[dihydrolipoyllysine-residue acetyltransferase]-lipoyllysine 2-oxidoreductase (decarboxylating, acceptor-acetylating) (R01699_EXP_2), EC 1.2.4.1
   Pyruvate + H+, proton + (R)-N6-lipoyl-L-lysyl-[protein] + 0.0210997 prot_G00297 => (R)-N6-(S8-acetyldihydrolipoyl)-L-lysine residue + CO2, carbon dioxide  (chloroplast)
   Genes: ATTul_0_1G36970

29. pyruvate:[dihydrolipoyllysine-residue acetyltransferase]-lipoyllysine 2-oxidoreductase (decarboxylating, acceptor-acetylating) (R01699_EXP_3), EC 1.2.4.1
   Pyruvate + H+, proton + (R)-N6-lipoyl-L-lysyl-[protein] + 0.0209608 prot_G00527 => (R)-N6-(S8-acetyldihydrolipoyl)-L-lysine residue + CO2, carbon dioxide  (chloroplast)
   Genes: ATTul_0_2G33590

30. 2-Acetolactate pyruvate-lyase (carboxylating) (reversible) (R03050_REV), EC 2.2.1.6
   Pyruvate + 2-(alpha-Hydroxyethyl)thiamine diphosphate + 1.04377 prot_G00665 => ThPP, Thiamine pyrophosphate + 2-Acetolactate  (chloroplast)
   Genes: ATTul_0_3G43760

31. 2-Acetolactate pyruvate-lyase (carboxylating) (R03050), EC 2.2.1.6
   ThPP, Thiamine pyrophosphate + 2-Acetolactate + 1.13234 prot_G00665 => Pyruvate + 2-(alpha-Hydroxyethyl)thiamine diphosphate  (chloroplast)
   Genes: ATTul_0_3G43760

32. (S)-2-Aceto-2-hydroxybutanoate pyruvate-lyase (carboxylating) (R04673), EC 2.2.1.6
   H+, proton + 2-Oxobutanoate + 2-(alpha-Hydroxyethyl)thiamine diphosphate + 5.09234 prot_G00665 => ThPP, Thiamine pyrophosphate + (S)-2-Aceto-2-hydroxybutanoate  (chloroplast)
   Genes: ATTul_0_3G43760

33. (S)-2-Aceto-2-hydroxybutanoate pyruvate-lyase (carboxylating) (reversible) (R04673_REV), EC 2.2.1.6
   ThPP, Thiamine pyrophosphate + (S)-2-Aceto-2-hydroxybutanoate + 1.13234 prot_G00665 => H+, proton + 2-Oxobutanoate + 2-(alpha-Hydroxyethyl)thiamine diphosphate  (chloroplast)
   Genes: ATTul_0_3G43760

34. GTP:pyruvate 2-O-phosphotransferase (R00430_EXP_2), EC 2.7.1.40
   Phosphoenolpyruvate + H+, proton + Guanosine diphosphate + 0.00473809 prot_G00922 + 0.00459929 prot_G01405 => Pyruvate + Guanosine triphosphate  (chloroplast)
   Genes: ATTul_0_3G32060 and ATTul_0_5G51470

35. CTP:pyruvate 2-O-phosphotransferase (R00572_EXP_1), EC 2.7.1.40
   Phosphoenolpyruvate + H+, proton + CDP + 0.00453322 prot_G00303 + 0.00473809 prot_G00922 => Pyruvate + Cytidine triphosphate  (chloroplast)
   Genes: ATTul_0_1G39020 and ATTul_0_3G32060

36. CTP:D-fructose-6-phosphate 1-phosphotransferase (R00767_EXP_1), EC 2.7.1.11
   H+, proton + D-Fructose 6-phosphate + Cytidine triphosphate + 0.226403 prot_G00439 => CDP + Fructose 1,6-bisphosphate  (chloroplast)
   Genes: ATTul_0_2G22310

37. CTP:pyruvate 2-O-phosphotransferase (R00572_EXP_2), EC 2.7.1.40
   Phosphoenolpyruvate + H+, proton + CDP + 0.00473809 prot_G00922 + 0.00459929 prot_G01405 => Pyruvate + Cytidine triphosphate  (chloroplast)
   Genes: ATTul_0_3G32060 and ATTul_0_5G51470

38. CTP:D-fructose-6-phosphate 1-phosphotransferase (R00767_EXP_2), EC 2.7.1.11
   H+, proton + D-Fructose 6-phosphate + Cytidine triphosphate + 0.226306 prot_G01478 => CDP + Fructose 1,6-bisphosphate  (chloroplast)
   Genes: ATTul_0_5G59900

39. UTP:pyruvate 2-O-phosphotransferase (R00659_EXP_1), EC 2.7.1.40
   Uridine diphosphate + Phosphoenolpyruvate + H+, proton + 0.00453322 prot_G00303 + 0.00473809 prot_G00922 => Pyruvate + Uridine triphosphate  (chloroplast)
   Genes: ATTul_0_1G39020 and ATTul_0_3G32060

40. UTP:D-fructose-6-phosphate 1-phosphotransferase (R00769_EXP_1), EC 2.7.1.11
   Uridine triphosphate + H+, proton + D-Fructose 6-phosphate + 0.226403 prot_G00439 => Uridine diphosphate + Fructose 1,6-bisphosphate  (chloroplast)
   Genes: ATTul_0_2G22310

41. UTP:pyruvate 2-O-phosphotransferase (R00659_EXP_2), EC 2.7.1.40
   Uridine diphosphate + Phosphoenolpyruvate + H+, proton + 0.00473809 prot_G00922 + 0.00459929 prot_G01405 => Pyruvate + Uridine triphosphate  (chloroplast)
   Genes: ATTul_0_3G32060 and ATTul_0_5G51470

42. UTP:D-fructose-6-phosphate 1-phosphotransferase (R00769_EXP_2), EC 2.7.1.11
   Uridine triphosphate + H+, proton + D-Fructose 6-phosphate + 0.226306 prot_G01478 => Uridine diphosphate + Fructose 1,6-bisphosphate  (chloroplast)
   Genes: ATTul_0_5G59900

43. ITP:pyruvate 2-O-phosphotransferase (R00724_EXP_1), EC 2.7.1.40
   Phosphoenolpyruvate + 2 H+, proton + IDP + 0.00453322 prot_G00303 + 0.00473809 prot_G00922 => Pyruvate + ITP  (chloroplast)
   Genes: ATTul_0_1G39020 and ATTul_0_3G32060

44. ITP:D-fructose-6-phosphate 1-phosphotransferase (R00770_EXP_1), EC 2.7.1.11
   ITP + D-Fructose 6-phosphate + 0.226403 prot_G00439 => IDP + Fructose 1,6-bisphosphate  (chloroplast)
   Genes: ATTul_0_2G22310

45. ITP:pyruvate 2-O-phosphotransferase (R00724_EXP_2), EC 2.7.1.40
   Phosphoenolpyruvate + 2 H+, proton + IDP + 0.00473809 prot_G00922 + 0.00459929 prot_G01405 => Pyruvate + ITP  (chloroplast)
   Genes: ATTul_0_3G32060 and ATTul_0_5G51470

46. ITP:D-fructose-6-phosphate 1-phosphotransferase (R00770_EXP_2), EC 2.7.1.11
   ITP + D-Fructose 6-phosphate + 0.226306 prot_G01478 => IDP + Fructose 1,6-bisphosphate  (chloroplast)
   Genes: ATTul_0_5G59900

47. dATP:pyruvate 2-O-phosphotransferase (R01138_EXP_1), EC 2.7.1.40
   Phosphoenolpyruvate + H+, proton + dADP + 0.00453322 prot_G00303 + 0.00473809 prot_G00922 => Pyruvate + dATP  (chloroplast)
   Genes: ATTul_0_1G39020 and ATTul_0_3G32060

48. dATP:pyruvate 2-O-phosphotransferase (R01138_EXP_2), EC 2.7.1.40
   Phosphoenolpyruvate + H+, proton + dADP + 0.00473809 prot_G00922 + 0.00459929 prot_G01405 => Pyruvate + dATP  (chloroplast)
   Genes: ATTul_0_3G32060 and ATTul_0_5G51470

49. L-glutamine:phenylpyruvate aminotransferase (R01375), EC 2.6.1.64
   Glutamine + H+, proton + Phenylpyruvate + 0.447474 prot_standard => 2-Oxoglutaramate + Phenylalanine  (chloroplast)
   Note: Evidence and GPR from Uniprot or BRENDA

50. L-glutamine:phenylpyruvate aminotransferase (reversible) (R01375_REV), EC 2.6.1.64
   2-Oxoglutaramate + Phenylalanine + 0.447474 prot_standard => Glutamine + H+, proton + Phenylpyruvate  (chloroplast)
   Note: Evidence and GPR from Uniprot or BRENDA

51. 5,10-Methenyltetrahydrofolate 5-hydrolase (decyclizing) (reversible) (R01655_REV), EC 3.5.4.9
   H+, proton + 10-Formyltetrahydrofolate + 0.0641252 prot_G00979 => H2O, water + 5,10-Methenyltetrahydrofolate  (chloroplast)
   Genes: ATTul_0_4G10910

52. spontaneous NADPH damaging; MNXR159750 (NADPH_dmg_h)
   H2O, water + Nicotinamide adenine dinucleotide phosphate - reduced + 0.447474 prot_standard => (6S)-6beta-Hydroxy-1,4,5,6-tetrahydronicotinamide-adenine dinucleotide phosphate  (chloroplast)

53. adenosine-3',5'-bisphosphate 3'-phosphohydrolase (R00188), EC 3.1.3.7, 3.1.3.97
   H2O, water + Adenosine 3',5'-bisphosphate + 0.447474 prot_standard => Adenosine 5-monophosphate + Orthophosphate  (chloroplast)
   Note: Imported from aragem model, gpr from Uniprot

54. AMP,sulfite:thioredoxin-disulfide oxidoreductase (adenosine-5'-phosphosulfate-forming) (R07176), EC 1.8.4.10
   Adenosine 5-monophosphate + 2 H+, proton + Sulfite + Thioredoxin disulfide + 0.447474 prot_standard => Adenosine 5-phosphosulfate + Thioredoxin  (chloroplast)
   Note: Evidence and GPR from Uniprot or BRENDA

55. O3-acetyl-L-serine:thiosulfate 2-amino-2-carboxyethyltransferase (reducing, L-cysteine-forming); (R04859), EC 2.5.1.47
   Thiosulfate + Thioredoxin + O-Acetyl-L-serine + 0.0498755 prot_P47999 => Acetate + 2 H+, proton + Sulfite + Cysteine + Thioredoxin disulfide  (chloroplast)
   Genes: At2g43750

56. O3-acetyl-L-serine:thiosulfate 2-amino-2-carboxyethyltransferase (reducing, L-cysteine-forming); (reversible) (R04859_REV), EC 2.5.1.47
   Acetate + 2 H+, proton + Sulfite + Cysteine + Thioredoxin disulfide + 0.00533231 prot_P47999 => Thiosulfate + Thioredoxin + O-Acetyl-L-serine  (chloroplast)
   Genes: At2g43750

57. R12690, EC 2.8.1.2
   Thioredoxin + [Protein]-S-sulfanyl-L-cysteine + 0.447474 prot_standard => H+, proton + Thioredoxin disulfide + [Protein]-L-cysteine + Hydrosulfide  (chloroplast)
   Note: Evidence and GPR from Uniprot or BRENDA

58. dimethylallyl-diphosphate:isopentenyl-diphosphate dimethylallylcistransferase (R01659), EC 2.5.1.142, 2.5.1.28, 2.5.1.92
   3 H+, proton + [PR0101] Isopentenyl_diphosphate + Dimethylallyl_diphosphate + 0.447474 prot_standard => Diphosphate, Pyrophosphate + Neryl diphosphate  (chloroplast)
   Note: Evidence and GPR from Uniprot or BRENDA

59. rxn12008 (R05611_EXP_1), EC 2.5.1.-
   Diphosphate, Pyrophosphate + all-trans-Octaprenyl diphosphate + 27.7594 prot_Q5M731 => [PR0101] Isopentenyl_diphosphate + all-trans-Heptaprenyl diphosphate  (chloroplast)
   Genes: At1g22940
   Note: Imported from aragem model, gpr from Uniprot

60. trans-hexaprenyltranstransferase (R05612_EXP_1), EC 2.5.1.-
   [PR0101] Isopentenyl_diphosphate + all-trans-Hexaprenyl diphosphate + 34.2924 prot_Q5M731 => Diphosphate, Pyrophosphate + all-trans-Heptaprenyl diphosphate  (chloroplast)
   Genes: At1g22940
   Note: Imported from aragem model, gpr from Uniprot

61. rxn12008 (R05611_EXP_2), EC 2.5.1.-
   Diphosphate, Pyrophosphate + all-trans-Octaprenyl diphosphate + 76.9609 prot_Q8S948 => [PR0101] Isopentenyl_diphosphate + all-trans-Heptaprenyl diphosphate  (chloroplast)
   Genes: At1g78510
   Note: Imported from aragem model, gpr from Uniprot

62. trans-hexaprenyltranstransferase (R05612_EXP_2), EC 2.5.1.-
   [PR0101] Isopentenyl_diphosphate + all-trans-Hexaprenyl diphosphate + 80.4705 prot_Q8S948 => Diphosphate, Pyrophosphate + all-trans-Heptaprenyl diphosphate  (chloroplast)
   Genes: At1g78510
   Note: Imported from aragem model, gpr from Uniprot

63. rxn12008 (R05611_EXP_3), EC 2.5.1.-
   Diphosphate, Pyrophosphate + all-trans-Octaprenyl diphosphate + 225.295 prot_Q9ZU77 => [PR0101] Isopentenyl_diphosphate + all-trans-Heptaprenyl diphosphate  (chloroplast)
   Genes: At2g18620
   Note: Imported from aragem model, gpr from Uniprot

64. trans-hexaprenyltranstransferase (R05612_EXP_3), EC 2.5.1.-
   [PR0101] Isopentenyl_diphosphate + all-trans-Hexaprenyl diphosphate + 236.586 prot_Q9ZU77 => Diphosphate, Pyrophosphate + all-trans-Heptaprenyl diphosphate  (chloroplast)
   Genes: At2g18620
   Note: Imported from aragem model, gpr from Uniprot

65. rxn12008 (R05611_EXP_4), EC 2.5.1.-
   Diphosphate, Pyrophosphate + all-trans-Octaprenyl diphosphate + 27.6895 prot_Q9LRR0 => [PR0101] Isopentenyl_diphosphate + all-trans-Heptaprenyl diphosphate  (chloroplast)
   Genes: At3g14510
   Note: Imported from aragem model, gpr from Uniprot

66. trans-hexaprenyltranstransferase (R05612_EXP_4), EC 2.5.1.-
   [PR0101] Isopentenyl_diphosphate + all-trans-Hexaprenyl diphosphate + 28.9043 prot_Q9LRR0 => Diphosphate, Pyrophosphate + all-trans-Heptaprenyl diphosphate  (chloroplast)
   Genes: At3g14510
   Note: Imported from aragem model, gpr from Uniprot

67. rxn12008 (R05611_EXP_5), EC 2.5.1.-
   Diphosphate, Pyrophosphate + all-trans-Octaprenyl diphosphate + 583.832 prot_Q9LUE1 => [PR0101] Isopentenyl_diphosphate + all-trans-Heptaprenyl diphosphate  (chloroplast)
   Genes: At3g14530
   Note: Imported from aragem model, gpr from Uniprot

68. trans-hexaprenyltranstransferase (R05612_EXP_5), EC 2.5.1.-
   [PR0101] Isopentenyl_diphosphate + all-trans-Hexaprenyl diphosphate + 603.511 prot_Q9LUE1 => Diphosphate, Pyrophosphate + all-trans-Heptaprenyl diphosphate  (chloroplast)
   Genes: At3g14530
   Note: Imported from aragem model, gpr from Uniprot

69. rxn12008 (R05611_EXP_6), EC 2.5.1.-
   Diphosphate, Pyrophosphate + all-trans-Octaprenyl diphosphate + 36.6633 prot_Q9LUD9 => [PR0101] Isopentenyl_diphosphate + all-trans-Heptaprenyl diphosphate  (chloroplast)
   Genes: At3g14550
   Note: Imported from aragem model, gpr from Uniprot

70. trans-hexaprenyltranstransferase (R05612_EXP_6), EC 2.5.1.-
   [PR0101] Isopentenyl_diphosphate + all-trans-Hexaprenyl diphosphate + 38.5495 prot_Q9LUD9 => Diphosphate, Pyrophosphate + all-trans-Heptaprenyl diphosphate  (chloroplast)
   Genes: At3g14550
   Note: Imported from aragem model, gpr from Uniprot

71. rxn12008 (R05611_EXP_7), EC 2.5.1.-
   Diphosphate, Pyrophosphate + all-trans-Octaprenyl diphosphate + 37.3429 prot_Q9LIA0 => [PR0101] Isopentenyl_diphosphate + all-trans-Heptaprenyl diphosphate  (chloroplast)
   Genes: At3g29430
   Note: Imported from aragem model, gpr from Uniprot

72. trans-hexaprenyltranstransferase (R05612_EXP_7), EC 2.5.1.-
   [PR0101] Isopentenyl_diphosphate + all-trans-Hexaprenyl diphosphate + 39.4941 prot_Q9LIA0 => Diphosphate, Pyrophosphate + all-trans-Heptaprenyl diphosphate  (chloroplast)
   Genes: At3g29430
   Note: Imported from aragem model, gpr from Uniprot

73. rxn12008 (R05611_EXP_8), EC 2.5.1.-
   Diphosphate, Pyrophosphate + all-trans-Octaprenyl diphosphate + 93.9666 prot_Q9LHR4 => [PR0101] Isopentenyl_diphosphate + all-trans-Heptaprenyl diphosphate  (chloroplast)
   Genes: At3g32040
   Note: Imported from aragem model, gpr from Uniprot

74. trans-hexaprenyltranstransferase (R05612_EXP_8), EC 2.5.1.-
   [PR0101] Isopentenyl_diphosphate + all-trans-Hexaprenyl diphosphate + 98.4127 prot_Q9LHR4 => Diphosphate, Pyrophosphate + all-trans-Heptaprenyl diphosphate  (chloroplast)
   Genes: At3g32040
   Note: Imported from aragem model, gpr from Uniprot

75. rxn12008 (R05611_EXP_9), EC 2.5.1.-
   Diphosphate, Pyrophosphate + all-trans-Octaprenyl diphosphate + 22.3278 prot_P34802 => [PR0101] Isopentenyl_diphosphate + all-trans-Heptaprenyl diphosphate  (chloroplast)
   Genes: At4g36810
   Note: Imported from aragem model, gpr from Uniprot

76. trans-hexaprenyltranstransferase (R05612_EXP_9), EC 2.5.1.-
   [PR0101] Isopentenyl_diphosphate + all-trans-Hexaprenyl diphosphate + 23.8807 prot_P34802 => Diphosphate, Pyrophosphate + all-trans-Heptaprenyl diphosphate  (chloroplast)
   Genes: At4g36810
   Note: Imported from aragem model, gpr from Uniprot

77. (reversible) (R12638_REV), EC 2.5.1.142, 2.5.1.92
   Diphosphate, Pyrophosphate + 2-cis,6-cis-Farnesyl diphosphate + 0.447474 prot_standard => [PR0101] Isopentenyl_diphosphate + Neryl diphosphate  (chloroplast)

78. PPTT (R05613_EXP_1), EC 2.5.1.-
   [PR0101] Isopentenyl_diphosphate + all-trans-Pentaprenyl diphosphate + 39.6107 prot_Q5M731 => Diphosphate, Pyrophosphate + all-trans-Hexaprenyl diphosphate  (chloroplast)
   Genes: At1g22940
   Note: Imported from aragem model, gpr from Uniprot

79. (reversible) (R12639_REV), EC 2.5.1.142
   Diphosphate, Pyrophosphate + Nerylneryl diphosphate + 0.447474 prot_standard => [PR0101] Isopentenyl_diphosphate + 2-cis,6-cis-Farnesyl diphosphate  (chloroplast)

80. PPTT (R05613_EXP_2), EC 2.5.1.-
   [PR0101] Isopentenyl_diphosphate + all-trans-Pentaprenyl diphosphate + 83.1799 prot_Q8S948 => Diphosphate, Pyrophosphate + all-trans-Hexaprenyl diphosphate  (chloroplast)
   Genes: At1g78510
   Note: Imported from aragem model, gpr from Uniprot

81. PPTT (R05613_EXP_3), EC 2.5.1.-
   [PR0101] Isopentenyl_diphosphate + all-trans-Pentaprenyl diphosphate + 244.955 prot_Q9ZU77 => Diphosphate, Pyrophosphate + all-trans-Hexaprenyl diphosphate  (chloroplast)
   Genes: At2g18620
   Note: Imported from aragem model, gpr from Uniprot

82. PPTT (R05613_EXP_4), EC 2.5.1.-
   [PR0101] Isopentenyl_diphosphate + all-trans-Pentaprenyl diphosphate + 29.8548 prot_Q9LRR0 => Diphosphate, Pyrophosphate + all-trans-Hexaprenyl diphosphate  (chloroplast)
   Genes: At3g14510
   Note: Imported from aragem model, gpr from Uniprot

83. PPTT (R05613_EXP_5), EC 2.5.1.-
   [PR0101] Isopentenyl_diphosphate + all-trans-Pentaprenyl diphosphate + 617.385 prot_Q9LUE1 => Diphosphate, Pyrophosphate + all-trans-Hexaprenyl diphosphate  (chloroplast)
   Genes: At3g14530
   Note: Imported from aragem model, gpr from Uniprot

84. PPTT (R05613_EXP_6), EC 2.5.1.-
   [PR0101] Isopentenyl_diphosphate + all-trans-Pentaprenyl diphosphate + 40.0223 prot_Q9LUD9 => Diphosphate, Pyrophosphate + all-trans-Hexaprenyl diphosphate  (chloroplast)
   Genes: At3g14550
   Note: Imported from aragem model, gpr from Uniprot

85. PPTT (R05613_EXP_7), EC 2.5.1.-
   [PR0101] Isopentenyl_diphosphate + all-trans-Pentaprenyl diphosphate + 41.1821 prot_Q9LIA0 => Diphosphate, Pyrophosphate + all-trans-Hexaprenyl diphosphate  (chloroplast)
   Genes: At3g29430
   Note: Imported from aragem model, gpr from Uniprot

86. PPTT (R05613_EXP_8), EC 2.5.1.-
   [PR0101] Isopentenyl_diphosphate + all-trans-Pentaprenyl diphosphate + 101.841 prot_Q9LHR4 => Diphosphate, Pyrophosphate + all-trans-Hexaprenyl diphosphate  (chloroplast)
   Genes: At3g32040
   Note: Imported from aragem model, gpr from Uniprot

87. PPTT (R05613_EXP_9), EC 2.5.1.-
   [PR0101] Isopentenyl_diphosphate + all-trans-Pentaprenyl diphosphate + 24.8043 prot_P34802 => Diphosphate, Pyrophosphate + all-trans-Hexaprenyl diphosphate  (chloroplast)
   Genes: At4g36810
   Note: Imported from aragem model, gpr from Uniprot

88. (E)-octaprenyl-diphosphate:isopentenyl-diphosphate octaprenyltranstransferase (R07267_EXP_1), EC 2.5.1.-
   [PR0101] Isopentenyl_diphosphate + all-trans-Octaprenyl diphosphate + 27.7594 prot_Q5M731 => Diphosphate, Pyrophosphate + all-trans-Nonaprenyl diphosphate  (chloroplast)
   Genes: At1g22940
   Note: Imported from aragem model, gpr from Uniprot

89. (E)-octaprenyl-diphosphate:isopentenyl-diphosphate octaprenyltranstransferase (R07267_EXP_2), EC 2.5.1.-
   [PR0101] Isopentenyl_diphosphate + all-trans-Octaprenyl diphosphate + 76.9609 prot_Q8S948 => Diphosphate, Pyrophosphate + all-trans-Nonaprenyl diphosphate  (chloroplast)
   Genes: At1g78510
   Note: Imported from aragem model, gpr from Uniprot

90. (E)-octaprenyl-diphosphate:isopentenyl-diphosphate octaprenyltranstransferase (R07267_EXP_3), EC 2.5.1.-
   [PR0101] Isopentenyl_diphosphate + all-trans-Octaprenyl diphosphate + 225.295 prot_Q9ZU77 => Diphosphate, Pyrophosphate + all-trans-Nonaprenyl diphosphate  (chloroplast)
   Genes: At2g18620
   Note: Imported from aragem model, gpr from Uniprot

91. (E)-octaprenyl-diphosphate:isopentenyl-diphosphate octaprenyltranstransferase (R07267_EXP_4), EC 2.5.1.-
   [PR0101] Isopentenyl_diphosphate + all-trans-Octaprenyl diphosphate + 27.6895 prot_Q9LRR0 => Diphosphate, Pyrophosphate + all-trans-Nonaprenyl diphosphate  (chloroplast)
   Genes: At3g14510
   Note: Imported from aragem model, gpr from Uniprot

92. (E)-octaprenyl-diphosphate:isopentenyl-diphosphate octaprenyltranstransferase (R07267_EXP_5), EC 2.5.1.-
   [PR0101] Isopentenyl_diphosphate + all-trans-Octaprenyl diphosphate + 583.832 prot_Q9LUE1 => Diphosphate, Pyrophosphate + all-trans-Nonaprenyl diphosphate  (chloroplast)
   Genes: At3g14530
   Note: Imported from aragem model, gpr from Uniprot

93. (E)-octaprenyl-diphosphate:isopentenyl-diphosphate octaprenyltranstransferase (R07267_EXP_6), EC 2.5.1.-
   [PR0101] Isopentenyl_diphosphate + all-trans-Octaprenyl diphosphate + 36.6633 prot_Q9LUD9 => Diphosphate, Pyrophosphate + all-trans-Nonaprenyl diphosphate  (chloroplast)
   Genes: At3g14550
   Note: Imported from aragem model, gpr from Uniprot

94. (E)-octaprenyl-diphosphate:isopentenyl-diphosphate octaprenyltranstransferase (R07267_EXP_7), EC 2.5.1.-
   [PR0101] Isopentenyl_diphosphate + all-trans-Octaprenyl diphosphate + 37.3429 prot_Q9LIA0 => Diphosphate, Pyrophosphate + all-trans-Nonaprenyl diphosphate  (chloroplast)
   Genes: At3g29430
   Note: Imported from aragem model, gpr from Uniprot

95. (E)-octaprenyl-diphosphate:isopentenyl-diphosphate octaprenyltranstransferase (R07267_EXP_8), EC 2.5.1.-
   [PR0101] Isopentenyl_diphosphate + all-trans-Octaprenyl diphosphate + 93.9666 prot_Q9LHR4 => Diphosphate, Pyrophosphate + all-trans-Nonaprenyl diphosphate  (chloroplast)
   Genes: At3g32040
   Note: Imported from aragem model, gpr from Uniprot

96. (E)-octaprenyl-diphosphate:isopentenyl-diphosphate octaprenyltranstransferase (R07267_EXP_9), EC 2.5.1.-
   [PR0101] Isopentenyl_diphosphate + all-trans-Octaprenyl diphosphate + 22.3278 prot_P34802 => Diphosphate, Pyrophosphate + all-trans-Nonaprenyl diphosphate  (chloroplast)
   Genes: At4g36810
   Note: Imported from aragem model, gpr from Uniprot

97. R12638, EC 2.5.1.142, 2.5.1.92
   [PR0101] Isopentenyl_diphosphate + Neryl diphosphate + 0.447474 prot_standard => Diphosphate, Pyrophosphate + 2-cis,6-cis-Farnesyl diphosphate  (chloroplast)

98. R12639, EC 2.5.1.142
   [PR0101] Isopentenyl_diphosphate + 2-cis,6-cis-Farnesyl diphosphate + 0.447474 prot_standard => Diphosphate, Pyrophosphate + Nerylneryl diphosphate  (chloroplast)

99. (E)-heptaprenyl-diphosphate:isopentenyl-diphosphate heptaprenyltranstransferase (hepta2octaPP_h_EXP_1)
   [PR0101] Isopentenyl_diphosphate + all-trans-Heptaprenyl diphosphate + 36.0549 prot_Q5M731 => Diphosphate, Pyrophosphate + all-trans-Octaprenyl diphosphate  (chloroplast)
   Genes: At1g22940

100. (E)-heptaprenyl-diphosphate:isopentenyl-diphosphate heptaprenyltranstransferase (hepta2octaPP_h_EXP_2)
   [PR0101] Isopentenyl_diphosphate + all-trans-Heptaprenyl diphosphate + 0.4159 prot_Q8S948 => Diphosphate, Pyrophosphate + all-trans-Octaprenyl diphosphate  (chloroplast)
   Genes: At1g78510

101. (E)-heptaprenyl-diphosphate:isopentenyl-diphosphate heptaprenyltranstransferase (hepta2octaPP_h_EXP_3)
   [PR0101] Isopentenyl_diphosphate + all-trans-Heptaprenyl diphosphate + 9.44192 prot_Q9ZU77 => Diphosphate, Pyrophosphate + all-trans-Octaprenyl diphosphate  (chloroplast)
   Genes: At2g18620

102. (E)-heptaprenyl-diphosphate:isopentenyl-diphosphate heptaprenyltranstransferase (hepta2octaPP_h_EXP_4)
   [PR0101] Isopentenyl_diphosphate + all-trans-Heptaprenyl diphosphate + 9.82222 prot_Q9LRR0 => Diphosphate, Pyrophosphate + all-trans-Octaprenyl diphosphate  (chloroplast)
   Genes: At3g14510

103. (E)-heptaprenyl-diphosphate:isopentenyl-diphosphate heptaprenyltranstransferase (hepta2octaPP_h_EXP_5)
   [PR0101] Isopentenyl_diphosphate + all-trans-Heptaprenyl diphosphate + 9.76591 prot_Q9LUE1 => Diphosphate, Pyrophosphate + all-trans-Octaprenyl diphosphate  (chloroplast)
   Genes: At3g14530

104. (E)-heptaprenyl-diphosphate:isopentenyl-diphosphate heptaprenyltranstransferase (hepta2octaPP_h_EXP_6)
   [PR0101] Isopentenyl_diphosphate + all-trans-Heptaprenyl diphosphate + 9.80909 prot_Q9LUD9 => Diphosphate, Pyrophosphate + all-trans-Octaprenyl diphosphate  (chloroplast)
   Genes: At3g14550

105. (E)-heptaprenyl-diphosphate:isopentenyl-diphosphate heptaprenyltranstransferase (hepta2octaPP_h_EXP_7)
   [PR0101] Isopentenyl_diphosphate + all-trans-Heptaprenyl diphosphate + 9.72273 prot_Q9LIA0 => Diphosphate, Pyrophosphate + all-trans-Octaprenyl diphosphate  (chloroplast)
   Genes: At3g29430

106. (E)-heptaprenyl-diphosphate:isopentenyl-diphosphate heptaprenyltranstransferase (hepta2octaPP_h_EXP_8)
   [PR0101] Isopentenyl_diphosphate + all-trans-Heptaprenyl diphosphate + 9.83232 prot_Q9LHR4 => Diphosphate, Pyrophosphate + all-trans-Octaprenyl diphosphate  (chloroplast)
   Genes: At3g32040

107. (E)-heptaprenyl-diphosphate:isopentenyl-diphosphate heptaprenyltranstransferase (hepta2octaPP_h_EXP_9)
   [PR0101] Isopentenyl_diphosphate + all-trans-Heptaprenyl diphosphate + 10.1449 prot_P34802 => Diphosphate, Pyrophosphate + all-trans-Octaprenyl diphosphate  (chloroplast)
   Genes: At4g36810

108. dGTP:pyruvate 2-O-phosphotransferase (R01858_EXP_1), EC 2.7.1.40
   Phosphoenolpyruvate + 2 H+, proton + dGDP + 0.00542854 prot_Q93Z53 + 0.00564667 prot_Q9LIK0 => Pyruvate + dGTP  (chloroplast)
   Genes: At1g32440 and At3g22960

109. dGTP:pyruvate 2-O-phosphotransferase (R01858_EXP_2), EC 2.7.1.40
   Phosphoenolpyruvate + 2 H+, proton + dGDP + 0.00550718 prot_Q9FLW9 + 0.00564667 prot_Q9LIK0 => Pyruvate + dGTP  (chloroplast)
   Genes: At3g22960 and At5g52920

110. NADPH:oxidized-thioredoxin oxidoreductase (R02016), EC 1.8.1.9
   Nicotinamide adenine dinucleotide phosphate - reduced + H+, proton + Thioredoxin disulfide + 0.14108 prot_O22229 => Nicotinamide adenine dinucleotide phosphate + Thioredoxin  (chloroplast)
   Genes: At2g41680

111. beta-D-Glucose 6-phosphate ketol-isomerase (R03321), EC 5.3.1.9
   2 H+, proton + beta-D-glucose 6-phosphate + 0.00466817 prot_G01107 => D-Fructose 6-phosphate  (chloroplast)
   Genes: ATTul_0_4G31990

112. beta-D-Glucose 6-phosphate ketol-isomerase (reversible) (R03321_REV), EC 5.3.1.9
   D-Fructose 6-phosphate + 0.0239154 prot_G01107 => 2 H+, proton + beta-D-glucose 6-phosphate  (chloroplast)
   Genes: ATTul_0_4G31990

113. guanosine 3'-diphosphate 5'-triphosphate 5'-phosphohydrolase (reversible) (R03409_REV), EC 3.6.1.11, 3.6.1.40
   Orthophosphate + H+, proton + Guanosine 3',5'-bis(diphosphate) + 0.447474 prot_standard => H2O, water + Guanosine 3'-diphosphate 5'-triphosphate  (chloroplast)
   Note: GPR unknown but connects pppGpp and ppGpp, and for both there is evidence in the chloroplast

114. sucrose alpha-glucohydrolase (R00802), EC 3.2.1.20, 3.2.1.26, 3.2.1.48
   H2O, water + Sucrose + 0.0138969 prot_Q9FK88 => D-Fructose + alpha-D-Glucose  (chloroplast)
   Genes: At5g22510
   Note: Imported from aragem model, gpr from Uniprot

115. L-histidinol:NAD+ oxidoreductase (R01158), EC 1.1.1.23
   H2O, water + L-histidinol + 2 Nicotinamide adenine dinucleotide + 0.399389 prot_Q9C5U8 => 2 Nicotinamide adenine dinucleotide - reduced + 2 H+, proton + L-Histidine  (chloroplast)
   Genes: At5g63890
   Note: Imported from aragem model, gpr from Uniprot

116. ATP:adenylylsulfate 3'-phosphotransferase (R04928_EXP_1), EC 2.7.1.25
   Adenosine 5-triphosphate + H+, proton + Adenylyl selenate + 0.0304197 prot_Q43295 => Adenosine 5-diphosphate + 3'-Phosphoadenylyl selenate  (chloroplast)
   Genes: At2g14750
   Note: Imported from aragem model, gpr from Uniprot

117. rxn11637 (R04940)
   Nicotinamide adenine dinucleotide phosphate - reduced + 3'-Phosphoadenylyl selenate + 0.447474 prot_standard => Nicotinamide adenine dinucleotide phosphate + Adenosine 3',5'-bisphosphate + 5 H+, proton + Selenite  (chloroplast)
   Note: Evidence and GPR from Uniprot or BRENDA

118. ATP:adenylylsulfate 3'-phosphotransferase (R04928_EXP_2), EC 2.7.1.25
   Adenosine 5-triphosphate + H+, proton + Adenylyl selenate + 0.0326562 prot_O49196 => Adenosine 5-diphosphate + 3'-Phosphoadenylyl selenate  (chloroplast)
   Genes: At4g39940
   Note: Imported from aragem model, gpr from Uniprot